Ubiquinone and other terpenoid-quinone biosynthesis in Staphylococcus aureus subsp. aureus T0131
Subsystem of 1006543.3 (emmamglass/PATHGENN), a genome-scale metabolic model of Staphylococcus aureus subsp. aureus T0131. It holds 22 reactions and 21 genes.
The model file names no subsystems; reactions are grouped by the subsystem or pathway that their identifiers have in BiGG, VMH, KEGG or MetaCyc, so a group may be only a fragment of its pathway.
The model names genes by KEGG entries, such as mste:MSTE_03458. These are probably homologs, not this organism's own genes.

1. R05614 (rxn32357_c), EC 2.1.1.64
   2-Octaprenyl-3-methyl-5-hydroxy-6-methoxy-1,4-benzoquinone + S-Adenosyl-L-methionine ⇌ Ubiquinone-8 + S-Adenosyl-homocysteine + 3 H+  (cytosol)
   Genes: mste:MSTE_03458 or span:AWL63_07680

2. S-Adenosyl-L-Methionine:3-(All-Trans-Octaprenyl)Benzene-1,2-Diol 2-O-Methyltransferase (rxn03395_c), EC 2.1.1.222
   2-Octaprenyl-6-hydroxyphenol + S-Adenosyl-L-methionine ⇌ 2-Octaprenyl-6-methoxyphenol + S-Adenosyl-homocysteine + H+  (cytosol)
   Genes: mste:MSTE_03458 or span:AWL63_07680

3. S-Adenosyl-L-Methionine:3-Polyprenylcatechol 1-O-Methyltransferase; (rxn33220_c), EC 2.1.1.-, 2.1.1.222
   3-Polyprenylcatechol + S-Adenosyl-L-methionine ⇌ 2-Polyprenyl-6-methoxyphenol + S-Adenosyl-homocysteine + H+  (cytosol)
   Genes: mste:MSTE_03458 or span:AWL63_07680

4. R08781 (rxn15785_c), EC 2.1.1.114, 2.1.1.64
   2-Polyprenyl-3-methyl-5-hydroxy-6-methoxy-1,4-benzoquinone + S-Adenosyl-L-methionine ⇌ Q + S-Adenosyl-homocysteine  (cytosol)
   Genes: mste:MSTE_03458 or span:AWL63_07680

5. R08774 (rxn15783_c), EC 2.1.1.201
   2-Polyprenyl-6-methoxy-1,4-benzoquinone + S-Adenosyl-L-methionine ⇌ 2-Polyprenyl-3-methyl-6-methoxy-1,4-benzoquinone + S-Adenosyl-homocysteine + H+  (cytosol)
   Genes: sau:SA1303

6. S-Adenosyl-L-Methione:Demethylmenaquinone Methyltransferase (rxn06831_c), EC 2.1.1.163
   S-Adenosyl-L-methionine + 2dmmq7 ⇌ S-Adenosyl-homocysteine + H+ + mql7  (cytosol)
   Genes: sau:SA1303

7. S-adenosyl-L-methione:demethylmenaquinol methyltransferase (rxn16584_c), EC 2.1.1.163
   Demethylmenaquinol + S-Adenosyl-L-methionine ⇌ S-Adenosyl-homocysteine + H+ + Menaquinol  (cytosol)
   Genes: sau:SA1303

8. Nadh:Menaquinone Oxidoreductase (rxn11156_c), EC 1.6.5.2
   NADH + H+ + mql7 ⇌ NAD + Menaquinol  (cytosol)
   Genes: pdh:B9T62_06150 or bmyo:BG05_2706 or swa:A284_10550 or tmo:TMO_c0137

9. Tyrosine Transaminase (rxn37937_c), EC 2.6.1.1, 2.6.1.5, 2.6.1.57
   L-Tyrosine + 2-Oxoglutarate ⇌ p-hydroxyphenylpyruvate + L-Glutamate  (cytosol)
   Genes: sau:SA0679 or suk:SAA6008_02736 or mdv:C5Q96_00430 or tphg:FUT81_09625

10. RXN-2562 (rxn23800_c), EC 2.1.1.95
   delta-Tocopherol + S-Adenosyl-L-methionine → beta-Tocopherol + S-Adenosyl-homocysteine + H+  (cytosol)
   Genes: cyn:Cyan7425_3207

11. S-adenosyl-L-methionine:gamma-tocopherol 5-O-methyltransferase (rxn27334_c), EC 2.1.1.95
   gamma-Tocopherol + S-Adenosyl-L-methionine → Vitamin E + S-Adenosyl-homocysteine + H+  (cytosol)
   Genes: cyn:Cyan7425_3207

12. rxn03397_c, EC 2.1.1.201
   2-Octaprenyl-6-methoxy-1,4-benzoquinone + S-Adenosyl-L-methionine → 2-Octaprenyl-3-methyl-6-methoxy-1,4-benzoquinone + S-Adenosyl-homocysteine + H+  (cytosol)
   Genes: sau:SA1303

13. 4-Hydroxybenzoyl-CoA hydrolase (rxn00965_c), EC 3.1.2.23
   4-Hydroxybenzoyl-CoA + H2O → 4-Hydroxybenzoate + CoA + H+  (cytosol)
   Genes: ppud:DW66_4438

14. Menf (rxn19940_c), EC 5.4.4.2, 5.4.99.6
   Chorismate ⇌ Isochorismate  (cytosol)
   Genes: sam:MW0926

15. Sephchc Synthase (rxn17648_c), EC 2.2.1.9
   Isochorismate + 2-Oxoglutarate + H+ → CO2 + 2-Succinyl-5-enolpyruvyl-6-hydroxy-3-cyclohexene-1-carboxylate  (cytosol)
   Genes: sac:SACOL1052

16. 5-Enolpyruvoyl-6-Hydroxy-2-Succinylcyclohex-3-Ene-1-Carboxylate Pyruvate-Lyase [(1R,6R)-6-Hydroxy-2-Succinylcyclohexa-2,4-Diene-1-Carboxylate-Forming] (rxn25492_c), EC 4.2.99.20
   2-Succinyl-5-enolpyruvyl-6-hydroxy-3-cyclohexene-1-carboxylate → SHCHC + Pyruvate  (cytosol)
   Genes: sac:SACOL1053

17. (1R,6R)-6-hydroxy-2-succinylcyclohexa-2,4-diene-1-carboxylate hydrolyase (2-succinylbenzoate-forming) (rxn20471_c), EC 4.2.1.113
   SHCHC → Succinylbenzoate + H2O  (cytosol)
   Genes: sac:SACOL1843

18. O-Succinylbenzoate:CoA ligase (AMP-forming) (rxn02831_c), EC 6.2.1.26
   Succinylbenzoate + ATP + CoA → Succinylbenzoyl-CoA + PPi + AMP + H+  (cytosol)
   Genes: sac:SACOL1844

19. Naphthoate Synthase (rxn32673_c), EC 4.1.3.36
   H+ + Succinylbenzoyl-CoA ⇌ 1,4-Dihydroxy-2-naphthoyl-CoA + H2O  (cytosol)
   Genes: sar:SAR1019

20. 1,4-dihydroxy-2-naphthoyl-CoA hydrolase (rxn25494_c), EC 3.1.2.28
   H2O + 1,4-Dihydroxy-2-naphthoyl-CoA → CoA + H+ + 1-4-Dihydroxy-2-naphthoate  (cytosol)
   Genes: sdp:NCTC12225_02125

21. rxn04673 (rxn04673_c), EC 2.5.1.-
   1-4-Dihydroxy-2-naphthoate + Phytyl diphosphate → Demethylphylloquinone + CO2 + PPi + 2 H+  (cytosol)
   Genes: sau:SA0894

22. rxn04674 (rxn04674_c), EC 2.1.1.163
   S-Adenosyl-L-methionine + Demethylphylloquinone → Vitamin K1 + S-Adenosyl-homocysteine + H+  (cytosol)
   Genes: sau:SA1303

Genes: mste:MSTE_03458, span:AWL63_07680, sau:SA0679, suk:SAA6008_02736, mdv:C5Q96_00430, tphg:FUT81_09625, sac:SACOL1053, cyn:Cyan7425_3207, sac:SACOL1843, pdh:B9T62_06150, bmyo:BG05_2706, swa:A284_10550, tmo:TMO_c0137, sau:SA0894, sau:SA1303, sac:SACOL1052, ppud:DW66_4438, sam:MW0926, sac:SACOL1844, sar:SAR1019, sdp:NCTC12225_02125